# Folate biosynthesis - Shigella flexneri 8401 (serotype 5b)
KEGG pathway sfv00790
Organism: Shigella flexneri 8401 (serotype 5b) (Prokaryotes > Bacteria > Enterobacteria > Shigella)
Derived from the reference map by orthology, which does not show that the pathway is active here.
Class: Metabolism > Metabolism of cofactors and vitamins

Tetrahydrofolate biosynthesis, GTP => THF (module M00126, complete in this genome)
(1) GTP => Formamidopyrimidine nucleoside triphosphate. GTP + H2O <=> Formamidopyrimidine nucleoside triphosphate (R00428, EC 3.5.4.16). Catalysed by GTP cyclohydrolase IA: folE (SFV_2228).
(2) Formamidopyrimidine nucleoside triphosphate => 2,5-Diaminopyrimidine nucleoside triphosphate. Formamidopyrimidine nucleoside triphosphate + H2O <=> 2,5-Diaminopyrimidine nucleoside triphosphate + Formate (R05046, EC 3.5.4.16). Catalysed by GTP cyclohydrolase IA: folE.
(3) 2,5-Diaminopyrimidine nucleoside triphosphate <=> 2,5-Diamino-6-(5'-triphosphoryl-3',4'-trihydroxy-2'-oxopentyl)-amino-4-oxopyrimidine (R05048, EC 3.5.4.16). Catalysed by GTP cyclohydrolase IA: folE.
(4) 2,5-Diamino-6-(5'-triphosphoryl-3',4'-trihydroxy-2'-oxopentyl)-amino-4-oxopyrimidine => 7,8-Dihydroneopterin 3'-triphosphate. 7,8-Dihydroneopterin 3'-triphosphate + H2O <=> 2,5-Diamino-6-(5'-triphosphoryl-3',4'-trihydroxy-2'-oxopentyl)-amino-4-oxopyrimidine (R04639, EC 3.5.4.16). Catalysed by GTP cyclohydrolase IA: folE.
(5) 7,8-Dihydroneopterin 3'-triphosphate => Dihydroneopterin phosphate. 7,8-Dihydroneopterin 3'-triphosphate + H2O <=> Dihydroneopterin phosphate + Diphosphate (R04638, EC 3.6.1.67). Catalysed by dihydroneopterin triphosphate diphosphatase: ntpA (SFV_1867).
(6) Dihydroneopterin phosphate => 7,8-Dihydroneopterin. Reaction R04621. No gene is listed for this step.
  Alternative to steps 5-6: 7,8-Dihydroneopterin 3'-triphosphate => 7,8-Dihydroneopterin. 7,8-Dihydroneopterin 3'-triphosphate + 3 H2O <=> 7,8-Dihydroneopterin + 3 Orthophosphate (R04620, EC 3.1.3.1). Catalysed by alkaline phosphatase: phoA (SFV_0346).
(7) 7,8-Dihydroneopterin => 6-(Hydroxymethyl)-7,8-dihydropterin. 7,8-Dihydroneopterin <=> Glycolaldehyde + 6-(Hydroxymethyl)-7,8-dihydropterin (R03504, EC 4.1.2.25). Catalysed by 7,8-dihydroneopterin aldolase/epimerase/oxygenase: ygiG (SFV_3098).
(8) 6-(Hydroxymethyl)-7,8-dihydropterin => 6-Hydroxymethyl-7,8-dihydropterin diphosphate. ATP + 6-(Hydroxymethyl)-7,8-dihydropterin <=> AMP + 6-Hydroxymethyl-7,8-dihydropterin diphosphate (R03503, EC 2.7.6.3). Catalysed by 2-amino-4-hydroxy-6-hydroxymethyldihydropteridine diphosphokinase: folK (SFV_0127).
(9) From the product of step 7: 6-(Hydroxymethyl)-7,8-dihydropterin => Dihydropteroate. 6-(Hydroxymethyl)-7,8-dihydropterin + 4-Aminobenzoate <=> Dihydropteroate + H2O (R03066, EC 2.5.1.15). Catalysed by dihydropteroate synthase: folP (SFV_3207).
(10) From the product of step 8: 6-Hydroxymethyl-7,8-dihydropterin diphosphate => Dihydropteroate. 6-Hydroxymethyl-7,8-dihydropterin diphosphate + 4-Aminobenzoate <=> Diphosphate + Dihydropteroate (R03067, EC 2.5.1.15). Catalysed by dihydropteroate synthase: folP.
(11) Dihydropteroate => Dihydrofolate. ATP + Dihydropteroate + L-Glutamate <=> ADP + Orthophosphate + Dihydrofolate (R02237, EC 6.3.2.12, 6.3.2.17). Catalysed by dihydrofolate synthase / folylpolyglutamate synthase: folC (SFV_2384).
(12) Dihydrofolate <=> Tetrahydrofolate. Tetrahydrofolate + NAD+ <=> Dihydrofolate + NADH + H+ (R00936, EC 1.5.1.3). Catalysed by dihydrofolate reductase: folA (SFV_0042); dihydromonapterin reductase / dihydrofolate reductase: ydgB (SFV_1621). Alternatively: Tetrahydrofolate + NADP+ <=> Dihydrofolate + NADPH + H+ (R00939, EC 1.5.1.3). Catalysed by dihydrofolate reductase: folA; dihydromonapterin reductase / dihydrofolate reductase: ydgB.

PreQ1 biosynthesis, GTP => 7-Aminomethyl-7-deazaguanine (module M00988, complete in this genome)
(1) GTP => Formamidopyrimidine nucleoside triphosphate. Reaction R00428 (folE), as in step 1 of module M00126.
(2) Formamidopyrimidine nucleoside triphosphate => 2,5-Diaminopyrimidine nucleoside triphosphate. Reaction R05046 (folE), as in step 2 of module M00126.
(3) 2,5-Diaminopyrimidine nucleoside triphosphate => 2,5-Diamino-6-(5'-triphosphoryl-3',4'-trihydroxy-2'-oxopentyl)-amino-4-oxopyrimidine. Reaction R05048 (folE), as in step 3 of module M00126.
(4) 2,5-Diamino-6-(5'-triphosphoryl-3',4'-trihydroxy-2'-oxopentyl)-amino-4-oxopyrimidine => 7,8-Dihydroneopterin 3'-triphosphate. Reaction R04639 (folE), as in step 4 of module M00126.
(5) 7,8-Dihydroneopterin 3'-triphosphate => 6-Carboxy-5,6,7,8-tetrahydropterin. 7,8-Dihydroneopterin 3'-triphosphate + H2O <=> 6-Carboxy-5,6,7,8-tetrahydropterin + Acetaldehyde + Triphosphate (R09959, EC 4.1.2.50). Catalysed by 6-pyruvoyltetrahydropterin/6-carboxytetrahydropterin synthase: ygcM (SFV_2740).
(6) 6-Carboxy-5,6,7,8-tetrahydropterin => 7-Carboxy-7-carbaguanine. 6-Carboxy-5,6,7,8-tetrahydropterin <=> 7-Carboxy-7-carbaguanine + Ammonia (R10002, EC 4.3.99.3). Catalysed by 7-carboxy-7-deazaguanine synthase: ygcF (SFV_2678).
(7) 7-Carboxy-7-carbaguanine => 7-Cyano-7-carbaguanine. 2 ATP + Ammonia + 7-Carboxy-7-carbaguanine <=> 2 AMP + 2 Diphosphate + 7-Cyano-7-carbaguanine (R09978, EC 6.3.4.20). Catalysed by 7-cyano-7-deazaguanine synthase: ybaX (SFV_0418).
(8) 7-Cyano-7-carbaguanine => 7-Aminomethyl-7-carbaguanine. 7-Aminomethyl-7-carbaguanine + 2 NADP+ <=> 7-Cyano-7-carbaguanine + 2 NADPH + 2 H+ (R07605, EC 1.7.1.13). Catalysed by 7-cyano-7-deazaguanine reductase: yqcD (SFV_2663).

Molybdenum cofactor biosynthesis, GTP => molybdenum cofactor (module M00880, complete in this genome)
(1) GTP => (8S)-3',8-Cyclo-7,8-dihydroguanosine 5'-triphosphate. GTP + S-Adenosyl-L-methionine + Reduced acceptor <=> (8S)-3',8-Cyclo-7,8-dihydroguanosine 5'-triphosphate + 5'-Deoxyadenosine + L-Methionine + Acceptor (R09394, EC 4.1.99.22). Catalysed by GTP 3',8-cyclase: moaA (SFV_0764).
(2) (8S)-3',8-Cyclo-7,8-dihydroguanosine 5'-triphosphate => Precursor Z. (8S)-3',8-Cyclo-7,8-dihydroguanosine 5'-triphosphate + H2O <=> Precursor Z + Diphosphate (R11372, EC 4.6.1.17). Catalysed by cyclic pyranopterin monophosphate synthase: moaC (SFV_0766).
(3) Precursor Z => Molybdopterin. Precursor Z + 2 Thiocarboxy-[sulfur-carrier protein] <=> Molybdopterin + 2 Sulfur-carrier protein (R09395, EC 2.8.1.12). Catalysed by molybdopterin synthase catalytic subunit: moaE (SFV_0768).
(4) Molybdopterin => Adenylated molybdopterin. ATP + Molybdopterin <=> Diphosphate + Adenylated molybdopterin (R09726, EC 2.7.7.75). Catalysed by molybdopterin adenylyltransferase: moaB (SFV_0765); molybdopterin adenylyltransferase: mog (SFV_0008).
(5) Adenylated molybdopterin => Molybdoenzyme molybdenum cofactor. Adenylated molybdopterin + Molybdate <=> Molybdoenzyme molybdenum cofactor + AMP + H2O (R09735, EC 2.10.1.1). Catalysed by molybdopterin molybdotransferase: moeA (SFV_0810).

Further reactions
  GTP => 2,5-Diamino-6-(5-phospho-D-ribosylamino)pyrimidin-4(3H)-one. GTP + 4 H2O <=> Formate + 2,5-Diamino-6-(5-phospho-D-ribosylamino)pyrimidin-4(3H)-one + 2 Orthophosphate (R00425, EC 3.5.4.25). Catalysed by GTP cyclohydrolase II: ribA (SFV_1290).
  7,8-Dihydroneopterin 3'-triphosphate => 6-Pyruvoyltetrahydropterin. 7,8-Dihydroneopterin 3'-triphosphate <=> 6-Pyruvoyltetrahydropterin + Triphosphate (R04286, EC 4.2.3.12). Catalysed by 6-pyruvoyltetrahydropterin/6-carboxytetrahydropterin synthase: ygcM.
  7,8-Dihydroneopterin 3'-triphosphate <=> 7,8-Dihydromonapterin 3'-triphosphate (R11082, EC 5.1.99.7). Catalysed by D-erythro-7,8-dihydroneopterin triphosphate epimerase: folX (SFV_2370).
  7,8-Dihydroneopterin => 7,8-Dihydroxanthopterin. 7,8-Dihydroneopterin + Oxygen <=> 7,8-Dihydroxanthopterin + Formate + Glycolaldehyde (R11037, EC 1.13.11.81). Catalysed by 7,8-dihydroneopterin aldolase/epimerase/oxygenase: ygiG.
  7,8-Dihydroneopterin <=> 7,8-Dihydromonapterin (R11073, EC 5.1.99.8). Catalysed by 7,8-dihydroneopterin aldolase/epimerase/oxygenase: ygiG.
  7,8-Dihydromonapterin => 5,6,7,8-Tetrahydromonapterin. 5,6,7,8-Tetrahydromonapterin + NADP+ <=> 7,8-Dihydromonapterin + NADPH + H+ (R11019, EC 1.5.1.50). Catalysed by dihydromonapterin reductase / dihydrofolate reductase: ydgB.
  Dihydrofolate <=> Folate. Dihydrofolate + NAD+ <=> Folate + NADH + H+ (R02235, EC 1.5.1.3). Catalysed by dihydrofolate reductase: folA.
  Folate => Tetrahydrofolate. Tetrahydrofolate + 2 NAD+ <=> Folate + 2 NADH + 2 H+ (R00937, EC 1.5.1.3). Catalysed by dihydrofolate reductase: folA.
  Tetrahydrofolate <=> THF-L-glutamate. ATP + Tetrahydrofolate + L-Glutamate <=> ADP + Orthophosphate + THF-L-glutamate (R00942, EC 6.3.2.17). Catalysed by dihydrofolate synthase / folylpolyglutamate synthase: folC.
  Folate => Tetrahydrofolate. Tetrahydrofolate + 2 NADP+ <=> Folate + 2 NADPH + 2 H+ (R00940, EC 1.5.1.3). Catalysed by dihydrofolate reductase: folA.
  Dihydrofolate <=> Folate. Dihydrofolate + NADP+ <=> Folate + NADPH + H+ (R02236, EC 1.5.1.3). Catalysed by dihydrofolate reductase: folA.
  7,8-Dihydrobiopterin => Tetrahydrobiopterin. Tetrahydrobiopterin + NADP+ <=> 7,8-Dihydrobiopterin + NADPH + H+ (R11765, EC 1.5.1.3). Catalysed by dihydrofolate reductase: folA.
  Molybdoenzyme molybdenum cofactor => Guanylyl molybdenum cofactor. Molybdoenzyme molybdenum cofactor + GTP <=> Guanylyl molybdenum cofactor + Diphosphate (R11581, EC 2.7.7.77). Catalysed by molybdenum cofactor guanylyltransferase: mobA (SFV_3644).
  Chorismate => 4-Amino-4-deoxychorismate. Chorismate + L-Glutamine <=> 4-Amino-4-deoxychorismate + L-Glutamate (R01716, EC 2.6.1.85). Catalysed by para-aminobenzoate synthetase component II: pabA (SFV_3366); para-aminobenzoate synthetase component I: pabB (SFV_1417).
  4-Amino-4-deoxychorismate => 4-Aminobenzoate. 4-Amino-4-deoxychorismate <=> 4-Aminobenzoate + Pyruvate (R05553, EC 4.1.3.38). Catalysed by 4-amino-4-deoxychorismate lyase: pabC (SFV_1116).
  THF-polyglutamate <=> THF-polyglutamate. ATP + THF-polyglutamate(n) + L-Glutamate <=> ADP + Orthophosphate + THF-polyglutamate(n+1) (R04241, EC 6.3.2.17). Catalysed by dihydrofolate synthase / folylpolyglutamate synthase: folC.

Compounds on the reference map, across all species
GTP; Tetrahydrofolate; 5-Phospho-alpha-D-ribose 1-diphosphate; 4-Hydroxybenzoate; Chorismate; Glycolaldehyde; Dihydrobiopterin; Tetrahydrobiopterin; Dihydrofolate; Folate; 4-Aminobenzoate; Sepiapterin; Dihydropteroate; 5,6,7,8-Tetrahydromethanopterin; 6-(Hydroxymethyl)-7,8-dihydropterin; 2,5-Diamino-6-(5-phospho-D-ribosylamino)pyrimidin-4(3H)-one; Pyrimidodiazepine; 7,8-Dihydrobiopterin; THF-polyglutamate; 6-Pyruvoyltetrahydropterin; 6-Lactoyl-5,6,7,8-tetrahydropterin; 6-Hydroxymethyl-7,8-dihydropterin diphosphate; 7,8-Dihydroneopterin; 7,8-Dihydroneopterin 3'-triphosphate; Formamidopyrimidine nucleoside triphosphate; 2,5-Diaminopyrimidine nucleoside triphosphate; Molybdopterin; Dihydroneopterin phosphate; Neopterin; 7,8-Dihydromethanopterin; 2,5-Diamino-6-(5'-triphosphoryl-3',4'-trihydroxy-2'-oxopentyl)-amino-4-oxopyrimidine; Biopterin; THF-L-glutamate; 4-Amino-4-deoxychorismate; 4a-Hydroxytetrahydrobiopterin; 7-Cyano-7-carbaguanine; 7-Aminomethyl-7-carbaguanine; Molybdoenzyme molybdenum cofactor; Precursor Z; Tetrahydrosarcinapterin; Adenylated molybdopterin; Guanylyl molybdenum cofactor; 6-Carboxy-5,6,7,8-tetrahydropterin; 7-Carboxy-7-carbaguanine; L-threo-Tetrahydrobiopterin; 4-(beta-D-Ribofuranosyl)aniline 5'-phosphate; N-[(7,8-Dihydropterin-6-yl)methyl]-4-(beta-D-ribofuranosyl)aniline 5'-phosphate; 7,8-Dihydroneopterin 2'-phosphate; 7,8-Dihydroneopterin 2',3'-cyclic phosphate; 5,6,7,8-Tetrahydromonapterin; 7,8-Dihydromonapterin; 7,8-Dihydroxanthopterin; 7,8-Dihydromonapterin 3'-triphosphate; 4-(beta-D-Ribofuranosyl)phenol 5'-phosphate; (8S)-3',8-Cyclo-7,8-dihydroguanosine 5'-triphosphate; Cytidylyl molybdenum cofactor; Thio-molybdenum cofactor; 6-(1'-Hydroxy-2'-oxopropyl)-tetrahydropterin

Modules complete in this genome
  Tetrahydrofolate biosynthesis, GTP => THF (M00126)
  Molybdenum cofactor biosynthesis, GTP => molybdenum cofactor (M00880)
  PreQ1 biosynthesis, GTP => 7-Aminomethyl-7-deazaguanine (M00988)

Related pathways
  Purine metabolism; Benzoate degradation; Phenylalanine, tyrosine and tryptophan biosynthesis; One carbon pool by folate; Methane metabolism
